alpha-Linolenic acid metabolism - Exiguobacterium sp. MH3
KEGG pathway exm00592
Organism: Exiguobacterium sp. MH3 (Prokaryotes > Bacteria > Bacilli > Exiguobacterium)
The steps and any description are KEGG's general ones. This genome's genes are matched to them by orthology.
Class: Metabolism > Lipid metabolism

Reactions
* 3-Oxo-OPC8-CoA => OPC6-CoA. OPC6-CoA + Acetyl-CoA <=> CoA + 3-Oxo-OPC8-CoA (R07891, EC 2.3.1.16). Catalysed by acetyl-CoA acyltransferase: U719_12945.
* 3-Oxo-OPC6-CoA => OPC4-CoA. OPC4-CoA + Acetyl-CoA <=> CoA + 3-Oxo-OPC6-CoA (R07895, EC 2.3.1.16). Catalysed by acetyl-CoA acyltransferase: U719_12945.
* 3-Oxo-OPC4-CoA => (+)-7-Isojasmonic acid CoA. (+)-7-Isojasmonic acid CoA + Acetyl-CoA <=> CoA + 3-Oxo-OPC4-CoA (R07899, EC 2.3.1.16). Catalysed by acetyl-CoA acyltransferase: U719_12945.
